Geraniol degradation in Pantoea ananatis PA13
Subsystem of Path2Models BMID000000142602, a genome-scale metabolic model of Pantoea ananatis PA13. It holds 2 reactions and 2 genes.
The model assigns no subsystems; reactions are grouped by the KEGG pathway of their KEGG reaction, so a group may be only a fragment of its pathway. Arrows are two-way because the pipeline did not curate directions.

reaction | equation | compartment | EC | gene rule | PMID
MNXR17833_i: 3-hydroxy-5-methylhex-4-enoyl-CoA:NAD+ oxidoreductase | H(+) + NADH(2-) + 5-methyl-3-oxo-4-hexenoyl-CoA <-> 3-hydroxy-5-methylhex-4-enoyl-CoA + NAD(+) | intracellular | 1.1.1.35 | fadJ [PAGR_g1334] or fadB [PAGR_g4077] | -
MNXR17832_i: 3-hydroxy-5-methylhex-4-enoyl-CoA hydro-lyase | H2O + (2E)-5-methylhexa-2,4-dienoyl-CoA <-> 3-hydroxy-5-methylhex-4-enoyl-CoA | intracellular | 4.2.1.-, 4.2.1.17 | fadJ [PAGR_g1334] or fadB [PAGR_g4077] | -

Genes: fadJ, fadB